photorespiration III in Nostoc punctiforme
Subsystem of Nostoc-punctiforme (paromita98/RECONSTRUCTION-OF-GENOME-SCALE-METABOLIC-MODEL), a genome-scale metabolic model of Nostoc punctiforme. It holds 11 reactions and 5 genes.

reaction | equation | compartment | EC | gene rule | PMID
rxn00980_c0: 2-Phosphoglycolate phosphohydrolase | H2O + 2-Phosphoglycolate => Phosphate + Glycolate | cytosol | 3.1.3.18 | - | -
rxn00512_c0: Glycolate:NAD+ oxidoreductase | NAD + Glycolate => H+ + Glyoxalate + NADH | cytosol | 1.1.1.26 | NC_010628_1_7270414_7271361 | -
rxn00275_c0: Glycine:2-oxoglutarate aminotransferase | 2-Oxoglutarate + Glycine <=> Glyoxalate + L-Glutamate | cytosol | 2.6.1.4 | - | -
rxn00424_c0: L-Serine:glyoxylate aminotransferase | Glyoxalate + L-Serine <=> Glycine + Hydroxypyruvate | cytosol | 2.6.1.45 | NC_010628_1_5222683_5223780 | -
rxn00692_c0: 5,10-Methylenetetrahydrofolate:glycine hydroxymethyltransferase | H2O + Glycine + 5-10-Methylenetetrahydrofolate <=> L-Serine + Tetrahydrofolate | cytosol | 2.1.2.1 | NC_010628_1_6385449_6386729 | -
rxn15964_c0: 5,10-methylenetetrahydromethanopterin:glycine hydroxymethyltransferase | L-Serine + H4MPT => H2O + Glycine + 5,10-Methylenetetrahydromethanopterin | cytosol | 2.1.2.1 | NC_010628_1_6385449_6386729 | -
rxn01011_c0: D-Glycerate:NAD+ 2-oxidoreductase | NAD + Glycerate <=> H+ + NADH + Hydroxypyruvate | cytosol | 1.1.1.26 | - | -
rxn08655_c0: Glycolate oxidase | Glycolate + Ubiquinone-8 => Glyoxalate + Ubiquinol-8 | cytosol | 1.1.99.14 | NC_010628_1_7579943_7578600 and NC_010628_1_896831_898084 | -
rxn11933_c0: Glycolate:(FAD) 2-oxidoreductase | H+ + FAD + Glycolate => Glyoxalate + FADH2 | cytosol | 1.1.99.14 | NC_010628_1_7579943_7578600 and NC_010628_1_896831_898084 | -
rxn01102_c0: ATP:(R)-glycerate 3-phosphotransferase | ATP + Glycerate => H+ + 3-Phosphoglycerate + ADP | cytosol | 2.7.1.31 | - | -
rxn08647_c0: ATP:(R)-glycerate 2-phosphotransferase | ATP + Glycerate => H+ + ADP + 2-Phospho-D-glycerate | cytosol | 2.7.1.165 | - | -

Genes: NC_010628_1_5222683_5223780, NC_010628_1_7270414_7271361, NC_010628_1_6385449_6386729, NC_010628_1_7579943_7578600, NC_010628_1_896831_898084